One subsystem of SRR9220376.asm1 (Gibbons-Lab/2021_microbiome_course_data), a genome-scale metabolic model of an organism or community that the file does not name: 3 reactions and 2 genes.
The model file names no subsystems; reactions are grouped by the subsystem or pathway that their identifiers have in BiGG, VMH, KEGG or MetaCyc, so a group may be only a fragment of its pathway.

1. FUCpts
   L-fuculose [extracellular space] + Phosphoenolpyruvate [cytosol] → L-Fuculose 1-phosphate [cytosol] + Pyruvate [cytosol]

2. GLCADpts
   Alpha D-glucose [extracellular space] + Phosphoenolpyruvate [cytosol] → Alpha-D-glucose 6 phosphate [cytosol] + Pyruvate [cytosol]
   Genes: k141_19_202

3. D-sorbitol transport via PEP:Pyr PTS
   Phosphoenolpyruvate [cytosol] + D-Sorbitol [extracellular space] → Pyruvate [cytosol] + D-Sorbitol 6-phosphate [cytosol]
   Genes: k141_19_8
   MetaNetX MNXR104290

Subsystem: PEP-dependent transporter